Cardiolipin Biosynthesis CL(a-13:0/a-17:0/23:0/i-24:0) (SMP0418685)

Organism: Mus musculus
Category: Metabolite Pathway / Metabolic

Reactions among these elements:
1. Dihydroxyacetone phosphate + NADH => Glycerol 3-phosphate + NAD; catalysed by Glycerol-3-phosphate dehydrogenase [NAD(+)], cytoplasmic (Gpd1)
2. Anteisotridecanoyl-CoA + Glycerol 3-phosphate => Coenzyme A + LysoPA(a-13:0/0:0); catalysed by Glycerol-3-phosphate acyltransferase
3. LysoPA(a-13:0/0:0) + Anteisoheptadecanoyl-CoA => PA(a-13:0/a-17:0) + Coenzyme A; catalysed by 1-Acyl-sn-glycerol-3-phosphate acyltransferase epsilon
4. Cytidine triphosphate + PA(a-13:0/a-17:0) => Pyrophosphate + CDP-DG(a-13:0/a-17:0); catalysed by Phosphatidate cytidylyltransferase 2
5. CDP-DG(a-13:0/a-17:0) + Glycerol 3-phosphate => PGP(a-13:0/a-17:0) + Cytidine monophosphate; catalysed by CDP-diacylglycerol--glycerol-3-phosphate 3-phosphatidyltransferase, mitochondrial

Proteins:
Glycerol-3-phosphate dehydrogenase [NAD(+)], cytoplasmic (Gpd1, P13707); Glycerol-3-phosphate dehydrogenase [NAD(+)], cytoplasmic (Gpd1, Q5DTS5); 1-Acyl-sn-glycerol-3-phosphate acyltransferase epsilon (Agpat5, Q9D1E8); 1-acyl-sn-glycerol-3-phosphate acyltransferase epsilon (Agpat5, Q8CGN6); Phosphatidate cytidylyltransferase 2 (Cds2, Q99L43); Phosphatidate cytidylyltransferase 2 (Cds2, Q6NSU1); CDP-diacylglycerol--glycerol-3-phosphate 3-phosphatidyltransferase, mitochondrial (Pgs1, Q8BHF7); CDP-diacylglycerol--glycerol-3-phosphate 3-phosphatidyltransferase, mitochondrial (Pgs1, Q8R4R7); Phosphatidylglycerophosphatase and protein-tyrosine phosphatase 1 (Ptpmt1, Q66GT5); Phosphatidylglycerophosphatase and protein-tyrosine phosphatase 1 (Ptpmt1, Q9D622); Glycerol-3-phosphate acyltransferase; Cardiolipin synthase

Genes in the diagram:
Gpam, Crls1

Metabolites:
Anteisoheptadecanoyl-CoA; Anteisotridecanoyl-CoA; CDP-DG(a-13:0/a-17:0); Coenzyme A; Cytidine monophosphate; Cytidine triphosphate; Dihydroxyacetone phosphate; Glycerol 3-phosphate; Hydrogen Ion; LysoPA(a-13:0/0:0); NAD; NADH; PA(a-13:0/a-17:0); PG(16:0/16:0); PGP(a-13:0/a-17:0); Phosphate; Pyrophosphate; Water

Description:
Cardiolipin (CL) is an important component of the inner mitochondrial membrane where it constitutes about 20% of the total lipid composition. It is essential for the optimal function of numerous enzymes that are involved in mitochondrial energy metabolism (Wikipedia). Cardiolipin biosynthesis occurs mainly in the mitochondria, but there also exists an alternative synthesis route for CDP-diacylglycerol that takes place in the endoplasmic reticulum. This second route may supplement this pathway. All membrane-localized enzymes are coloured dark green in the image. First, dihydroxyacetone phosphate (or glycerone phosphate) from glycolysis is used by the cytosolic enzyme glycerol-3-phosphate dehydrogenase [NAD(+)] to synthesize sn-glycerol 3-phosphate. Second, the mitochondrial outer membrane enzyme glycerol-3-phosphate acyltransferase esterifies an acyl-group to the sn-1 position of sn-glycerol 3-phosphate to form 1-acyl-sn-glycerol 3-phosphate (lysophosphatidic acid or LPA). Third, the enzyme 1-acyl-sn-glycerol-3-phosphate acyltransferase converts LPA into phosphatidic acid (PA or 1,2-diacyl-sn-glycerol 3-phosphate) by esterifying an acyl-group to the sn-2 position of the glycerol backbone. PA is then transferred to the inner mitochondrial membrane to continue cardiolipin synthesis. Fourth, magnesium-dependent phosphatidate cytidylyltransferase catalyzes the conversion of PA into CDP-diacylglycerol. Fifth, CDP-diacylglycerol--glycerol-3-phosphate 3-phosphatidyltransferase synthesizes phosphatidylglycerophosphate (PGP). Sixth, phosphatidylglycerophosphatase and protein-tyrosine phosphatase dephosphorylates PGP to form phosphatidylglycerol (PG). Last, cardiolipin synthase catalyzes the synthesis of cardiolipin by transferring a phosphatidyl group from a second CDP-diacylglycerol to PG. It requires a divalent metal cation cofactor.

References:
PMID 3027100, PMID 3755721, PMID 3015943, PMID 1721057, PMID 16682971, PMID 16141072